Reactions with no subsystem in an organism or community that the file does not name
Subsystem of SRR9274929.asm1 (Gibbons-Lab/2021_microbiome_course_data), a genome-scale metabolic model of an organism or community that the file does not name. It holds 48 reactions and 31 genes.

1. Aryl alcohol dehydrogenase
   NADH + Phenylacetaldehyde ⇌ NAD+ + Phenylethyl alcohol  (cytosol)
   Genes: k141_1057_15

2. Phosphomethylpyrimidine synthase
   5-amino-1-(5-phospho-D-ribosyl)imidazole + S-Adenosyl-L-methionine → 4-Amino-2-methyl-5-phosphomethylpyrimidine + Carbon monoxide + 5'-Deoxyadenosine + Formate + H+ + L-Methionine  (cytosol)
   Genes: k141_2522_16

3. 4-amino-5-hydroxymethyl-2-methylpyrimidine 5-phosphotransferase (ATP)
   4-Amino-2-methyl-5-phosphomethylpyrimidine + ATP → 2-Methyl-4-amino-5-hydroxymethylpyrimidine diphosphate + ADP + H+  (cytosol)

4. Biomass reaction
   0.000223 10-Formyltetrahydrofolate + 0.513689 L-Alanine + 0.000223 S-Adenosyl-L-methionine + 0.295792 L-Arginine + 0.241055 L-Asparagine + 0.241055 L-Aspartate + 54.1248 ATP + 0.005205 Calcium + 0.005205 Chloride + 0.000576 CoA + 0.0001 Co2+ + 0.133508 CTP + 0.000709 Copper + 0.09158 L-Cysteine + 0.026166 DATP + 0.027017 DCTP + 0.027017 DGTP + 0.026166 DTTP + 0.000223 FAD + 0.006715 Fe2+ + 0.007808 Iron (Fe3+) + 0.26316 L-Glutamine + 0.26316 L-Glutamate + 0.612638 Glycine + 0.215096 GTP + 48.6015 H2O + 0.094738 L-Histidine + 0.290529 L-Isoleucine + 0.195193 Potassium + 0.450531 L-Leucine + 0.343161 L-Lysine + 0.153686 L-Methionine + 0.008675 Magnesium + 0.000223 5,10-Methylenetetrahydrofolate + 0.000691 Manganese + 0.0001 Menaquinol 8 + 0.001831 NAD+ + 0.000447 NADP+ + 0.185265 L-Phenylalanine + 0.221055 L-Proline + 0.000223 Pyridoxal 5'-phosphate + 0.000223 Riboflavin C17H20N4O6 + 0.215792 L-Serine + 0.004338 Sulfate + 0.000223 5,6,7,8-Tetrahydrofolate + 0.000223 Thiamine diphosphate + 0.253687 L-Threonine + 0.056843 L-Tryptophan + 0.137896 L-Tyrosine + 0.1 Undecaprenyl-diphospho-N-acetylmuramoyl-(N-acetylglucosamine)-L-ala-D-glu-meso-2,6-diaminopimeloyl-D-ala-D-ala + 0.144104 UTP + 0.423162 L-Valine + 0.000341 Zinc → 53.95 ADP + 53.95 H+ + 53.9457 Phosphate + 0.773903 Diphosphate  (cytosol)

5. Phosphoribosylaminoimidazole carboxylase
   5-amino-1-(5-phospho-D-ribosyl)imidazole + ATP + CO2 + H2O → 5-Carboxyamino-1-(5-phospho-D-ribosyl)imidazole + ADP + 2 H+ + Phosphate  (cytosol)
   Genes: k141_594_48

6. Phosphoribosylaminoimidazole carboxymutase
   5-Carboxyamino-1-(5-phospho-D-ribosyl)imidazole → 5-amino-1-(5-phospho-D-ribosyl)imidazole-4-carboxylate  (cytosol)
   Genes: k141_594_49

7. Anthranilate synthase (NH3)
   Chorismate + Ammonia → Anthranilate + H2O + Pyruvate  (cytosol)
   Genes: k141_1195_35 and k141_460_9

8. Pyruvate acetaldehydetransferase (decarboxylating)
   2 H+ + Pyruvate + Thiamine diphosphate → 2-(alpha-Hydroxyethyl)thiamine diphosphate + CO2  (cytosol)
   Genes: k141_1811_41 and k141_1811_42

9. 2-aceto-2-hydroxybutanoate synthase
   2-(alpha-Hydroxyethyl)thiamine diphosphate + 2-Oxobutanoate → (S)-2-Aceto-2-hydroxybutanoate + H+ + Thiamine diphosphate  (cytosol)
   Genes: k141_1811_41 and k141_1811_42

10. PDC
   2-(alpha-Hydroxyethyl)thiamine diphosphate ⇌ Acetaldehyde + Thiamine diphosphate  (cytosol)

11. Acetolactate synthase
   2-(alpha-Hydroxyethyl)thiamine diphosphate + Pyruvate → (S)-2-Acetolactate + H+ + Thiamine diphosphate  (cytosol)
   Genes: k141_1811_41 and k141_1811_42

12. L-asparaginase
   L-Asparagine + H2O → L-Aspartate + H+ + Ammonia  (cytosol)
   Genes: k141_603_6

13. L-aspartate oxidase (deaminating; oxaloacetate)
   L-Aspartate + H2O + O2 → Hydrogen peroxide + H+ + Ammonia + Oxaloacetate  (cytosol)
   Genes: k141_1413_52

14. Creatinine amidohydrolase, EC 3.5.2.10
   Creatinine + H2O → Creatine cytosol  (cytosol)
   Genes: k141_1634_43

15. CTP synthase (NH3)
   ATP + Ammonia + UTP → ADP + CTP + H+ + Phosphate  (cytosol)
   Genes: k141_2526_45

16. Cysteine lyase (nadph)
   L-Cysteine + H+ + NADPH → L-Alanine + Hydrogen sulfide + NADP+  (cytosol)
   Genes: k141_1924_5

17. FGFT
   N2-Formyl-N1-(5-phospho-D-ribosyl)glycinamide + 2 H+ + 5,6,7,8-Tetrahydrofolate → N1-(5-Phospho-D-ribosyl)glycinamide + H2O + 5,10-Methenyltetrahydrofolate  (cytosol)
   Genes: k141_594_23

18. Flavodoxin reductase (NADPH), EC 1.19.1.1
   Flavodoxin (oxidized) - obsolete + H+ + NADPH → Flavodoxin (reduced) - obsolete + NADP+  (cytosol)

19. Fumarate reductase NADH
   Fumarate + H+ + NADH → NAD+ + Succinate  (cytosol)
   Genes: k141_2234_2

20. Aldose 1 epimerase
   D-Galactose ⇌ Alpha D galactose  (cytosol)

21. Galactokinase
   Alpha D galactose + ATP → ADP + Alpha-D-Galactose 1-phosphate + H+  (cytosol)
   Genes: k141_1849_53

22. Glutamine synthetase
   ATP + L-Glutamate + Ammonia → ADP + L-Glutamine + Phosphate  (cytosol)
   Genes: k141_1371_10

23. Glutamyl tRNA synthetase
   ATP + L-Glutamate + TRNA (Glu) → AMP + L-Glutamyl-tRNA(Glu) + Diphosphate  (cytosol)
   Genes: k141_2034_5

24. Glycine oxidase
   Glycine + H2O + O2 → Glyoxylate + Hydrogen peroxide + H+ + Ammonia  (cytosol)
   Genes: k141_1371_31

25. Glutaredoxin reductase, EC 1.8.4.2
   Glutaredoxin (oxidized) + 2 Reduced glutathione → Glutaredoxin (reduced) + Oxidized glutathione  (cytosol)

26. Carboxylic acid dissociation
   H+ + Bicarbonate ⇌ Carbonic acid  (cytosol)
   Genes: none (spontaneous)

27. Histidinol dehydrogenase
   L-Histidinol + NAD+ → 2 H+ + L-Histidinal + NADH  (cytosol)
   Genes: k141_742_35

28. Histidinal dehydrogenase
   H2O + L-Histidinal + NAD+ → H+ + L-Histidine + NADH  (cytosol)
   Genes: k141_742_35

29. Hydroxymethylbilane synthase
   H2O + 4 Porphobilinogen → 4 H+ + Hydroxymethylbilane + 4 Ammonia  (cytosol)

30. 2C-methyl-D-erythritol 2,4 cyclodiphosphate dehydratase (FRDX)
   2-C-methyl-D-erythritol 2,4-cyclodiphosphate + 2 Reduced ferredoxin + H+ → 2 Oxidized ferredoxin + 1-hydroxy-2-methyl-2-(E)-butenyl 4-diphosphate + H2O  (cytosol)
   Genes: k141_2522_33

31. NADH peroxidase, EC 1.11.1.1
   Hydrogen peroxide + H+ + NADH → 2 H2O + NAD+  (cytosol)
   Genes: k141_1195_12 or k141_692_31 or (k141_1195_12 and k141_1195_13)

32. NADH oxidase, EC 1.6.3.1, 1.6.3.3
   H+ + NADH + O2 → Hydrogen peroxide + NAD+  (cytosol)
   Genes: k141_692_31

33. Prenyl transferase
   Farnesyl diphosphate + 4 Isopentenyl diphosphate → All-trans-Heptaprenyl diphosphate + 4 Diphosphate  (cytosol)
   Genes: k141_422_2

34. L-threonine deaminase
   L-Threonine → 2-Oxobutanoate + H+ + Ammonia  (cytosol)
   Genes: k141_141_1

35. Tryptophan synthase
   C'-(3-Indolyl)-glycerol 3-phosphate → Glyceraldehyde 3-phosphate + Indole  (cytosol)
   Genes: k141_1025_22 and k141_1025_23

36. Tryptophan synthase
   Indole + L-Serine ⇌ H2O + L-Tryptophan  (cytosol)
   Genes: k141_1025_22 and k141_1025_23

37. Aromatic amino acid aminotransferase phenylalanine
   Indolepyruvate + L-Phenylalanine ⇌ Phenylpyruvate + L-Tryptophan  (cytosol)
   Genes: k141_917_5

38. Aromatic amino acid aminotransferase phenylalanine
   4-Methyl-2-oxopentanoate + L-Phenylalanine ⇌ L-Leucine + Phenylpyruvate  (cytosol)
   Genes: k141_917_5

39. Aromatic amino acid aminotransferase tryptophan
   4-Methyl-2-oxopentanoate + L-Tryptophan ⇌ Indolepyruvate + L-Leucine  (cytosol)
   Genes: k141_917_5

40. Aromatic amino acid aminotransferase tryptophan
   (S)-3-Methyl-2-oxopentanoate + L-Tryptophan ⇌ L-Isoleucine + Indolepyruvate  (cytosol)
   Genes: k141_917_5

41. Aromatic amino acid aminotransferase phenylalanine
   (S)-3-Methyl-2-oxopentanoate + L-Phenylalanine ⇌ L-Isoleucine + Phenylpyruvate  (cytosol)
   Genes: k141_917_5

42. Aromatic amino acid aminotransferase tyrosine
   (S)-3-Methyl-2-oxopentanoate + L-Tyrosine ⇌ 3-(4-Hydroxyphenyl)pyruvate + L-Isoleucine  (cytosol)
   Genes: k141_917_5

43. Aromatic amino acid aminotransferase tyrosine
   4-Methyl-2-oxopentanoate + L-Tyrosine ⇌ 3-(4-Hydroxyphenyl)pyruvate + L-Leucine  (cytosol)
   Genes: k141_917_5

44. Aromatic amino acid aminotransferase tyrosine
   Phenylpyruvate + L-Tyrosine ⇌ 3-(4-Hydroxyphenyl)pyruvate + L-Phenylalanine  (cytosol)
   Genes: k141_917_5

45. Aromatic amino acid aminotransferase tyrosine
   Indolepyruvate + L-Tyrosine ⇌ 3-(4-Hydroxyphenyl)pyruvate + L-Tryptophan  (cytosol)
   Genes: k141_917_5

46. L-phenylalanine oxidoreductase (decarboxylating)
   O2 + L-Phenylalanine → CO2 + H2O + 2 Phenylacetamide  (cytosol)

47. Amidase
   H2O + 2 Phenylacetamide → H+ + Ammonia + Phenylacetic acid  (cytosol)
   Genes: k141_1811_162

48. Urease
   H2O + Urea → CO2 + 2 Ammonia  (cytosol)
   Genes: k141_685_2

Genes: k141_1057_15, k141_1811_41, k141_1811_42, k141_2522_16, k141_594_48, k141_594_49, k141_1811_162, k141_1195_35, k141_460_9, k141_603_6, k141_1413_52, k141_1634_43, k141_2526_45, k141_1924_5, k141_594_23, k141_2234_2, k141_1849_53, k141_1371_10, k141_2034_5, k141_1371_31, k141_742_35, k141_2522_33, k141_1195_12, k141_692_31, k141_1195_13, k141_422_2, k141_141_1, k141_1025_22, k141_1025_23, k141_685_2, k141_917_5